AGORA2 Lactobacillus reuteri mlc3: Pyrimidine catabolism
Organism: Lactobacillus reuteri mlc3
16 reactions and 11 genes.
Reactions are grouped by the subsystem they have in other AGORA2 strains.

reaction | equation | compartment | EC | gene rule | PMID
2DOHMC5DPT: ATP:2-deoxy-5-hydroxymethylcytidine-5-diphosphate phosphotransferase | 2-Deoxy-5-hydroxymethylcytidine-5-diphosphate + ATP ⇌ 2-Deoxy-5-hydroxymethylcytidine-5-triphosphate + ADP | cytoplasm | - | WP_019252303.1 | -
CSND: Cytosine Deaminase | cytosine + H2O + H+ → Ammonium + uracil | cytoplasm | 3.5.4.1 | ECM_RS0107555 or WP_019252345.1 | -
PYNP2r: Pyrimidine-Nucleoside Phosphorylase (Uracil) | phosphate + Uridine ⇌ alpha-D-Ribose 1-phosphate + uracil | cytoplasm | 2.4.2.2, 2.4.2.3 | WP_019251494.1 or ECM_RS0102285 or WP_035160732.1 | -
PYNP1r: pyrimidine nucleoside phosphorylase cytosine | cytosine + alpha-D-Ribose 1-phosphate ⇌ Cytidine + phosphate | cytoplasm | 2.4.2.2 | ECM_RS0102285 or WP_019251494.1 | -
CYTD: Cytidine Deaminase | Cytidine + H2O + H+ → Ammonium + Uridine | cytoplasm | 3.5.4.5 | ECM_RS0108225 | -
DCMPDAi: dCMP deaminase irreversible | dCMP + H2O + H+ → dUMP + Ammonium | cytoplasm | - | ECM_RS0109395 | -
NTD1: 5-Nucleotidase (dUMP) | dUMP + H2O → Deoxyuridine + phosphate | cytoplasm | 3.1.3.5, 3.1.3.89 | ECM_RS0102060 | -
DUTPDP: DUTP Diphosphatase | dUTP + H2O → dUMP + H+ + Diphosphate | cytoplasm | 3.6.1.-, 3.6.1.23, 3.6.1.9 | ECM_RS0106755 | -
MCSNAH1r: 5-Methylcytosine aminohydrolase | 5-Methylcytosine + H2O + H+ → Ammonium + Thymine | cytoplasm | 3.5.4.1 | WP_019252345.1 or ECM_RS0107555 | -
r0330: 5, 6-Dihydrothymine:NAD+ Oxidoreductase | H+ + NADH + Thymine → 5,6-dihydrothymine + NAD+ | cytoplasm | 1.3.1.1 | ECM_RS0104885 | -
NTD2: 5-Nucleotidase (UMP) | H2O + UMP → phosphate + Uridine | cytoplasm | 3.1.3.5 | ECM_RS0102060 | -
NTD3: 5-Nucleotidase (dCMP) | dCMP + H2O → Deoxycytidine + phosphate | cytoplasm | 3.1.3.5, 3.1.3.89 | ECM_RS0102060 | -
DCYTD: Deoxycytidine Deaminase | Deoxycytidine + H2O + H+ → Deoxyuridine + Ammonium | cytoplasm | 3.5.4.5 | ECM_RS0108225 | -
NTD4: 5-Nucleotidase (CMP) | CMP + H2O → Cytidine + phosphate | cytoplasm | 3.1.3.5, 3.1.3.91 | ECM_RS0102060 | -
NTD5: 5-Nucleotidase (dTMP) | dTMP + H2O → phosphate + Thymidine | cytoplasm | 3.1.3.35, 3.1.3.5, 3.1.3.89 | ECM_RS0102060 | -
r0236: 5, 6-Dihydrouracil:NAD+ Oxidoreductase | 5,6-dihydrouracil + NAD+ → H+ + NADH + uracil | cytoplasm | 1.3.1.1 | ECM_RS0104885 | -